28111.0 (lanl/friendlyNets): Peptidoglycan biosynthesis
Organism: Bacteroides eggerthii
7 reactions and 6 genes.
The model file names no subsystems; reactions are grouped by the subsystem or pathway that their identifiers have in BiGG, VMH, KEGG or MetaCyc, so a group may be only a fragment of its pathway.

1. UDP-N-acetylmuramoyl-L-alanyl-D-glutamyl-L-lysine:alanyl-D-alanine, EC 6.3.2.10
   UDP-N-acetylmuramoyl-L-alanyl-gamma-D-glutamyl-L-lysine + ATP + Ala-Ala -> ADP + Phosphate + H+ + UDPMurAc(oyl-L-Ala-D-gamma-Glu-L-Lys-D-Ala-D-Ala)  (cytosol)
   Genes: QRQ48647.1 or QRQ49013.1

2. UDPMurAc(oyl-L-Ala-D-gamma-Glu-L-Lys-D-Ala-D-Ala):undecaprenyl-phosphate phospho-N-acetylmuramoyl-pentapeptide-transferase, EC 2.7.8.13
   Undecaprenylphosphate + UDPMurAc(oyl-L-Ala-D-gamma-Glu-L-Lys-D-Ala-D-Ala) <-> MurAc(oyl-L-Ala-D-gamma-Glu-L-Lys-D-Ala-D-Ala)-diphospho- undecaprenol + UMP  (cytosol)
   Genes: QRQ49088.1

3. UDP-N-acetylmuramoyl-L-alanyl-gamma-D-glutamyl-meso-2,6-diaminopimeloyl-D-alanyl-D-alanine:undecaprenyl-phosphate phospho-N-acetylmuramoyl-pentapeptide-transferase, EC 2.7.8.13
   UDP-N-acetylmuramoyl-L-alanyl-D-glutamyl-6-carboxy-L-lysyl-D-alanyl- D-alanine + Undecaprenylphosphate <-> UMP + Undecaprenyl-diphospho-N-acetylmuramoyl-L-alanyl-D-glutamyl-meso-2-6-diaminopimeloyl-D-alanyl-D-alanine  (cytosol)
   Genes: QRQ49088.1

4. UDP-N-acetyl-D-glucosamine:undecaprenyl-diphospho-N-acetylmuramoyl-L-alanyl-gamma-D-glutamyl-meso-2,6-diaminopimeloyl-D-alanyl-D-alanine 4-beta-N-acetylglucosaminlytransferase, EC 2.4.1.227
   UDP-N-acetylglucosamine + Undecaprenyl-diphospho-N-acetylmuramoyl-L-alanyl-D-glutamyl-meso-2-6-diaminopimeloyl-D-alanyl-D-alanine <-> Undecaprenyl-diphospho-N-acetylmuramoyl--N-acetylglucosamine-L-ala-D-glu-meso-2-6-diaminopimeloyl-D-ala-D-ala + UDP  (cytosol)
   Genes: QRQ49091.1

5. UDP-N-acetyl-D-glucosamine:N-acetyl-alpha-D-muramyl(oyl-L-Ala-gamma-D-Glu-L-Lys-D-Ala-D-Ala)-diphosphoundecaprenol 4-beta-N-acetylglucosaminlytransferase, EC 2.4.1.227
   UDP-N-acetylglucosamine + MurAc(oyl-L-Ala-D-gamma-Glu-L-Lys-D-Ala-D-Ala)-diphospho- undecaprenol <-> UDP + Undecaprenyl-diphospho-N-acetylmuramoyl-(N-acetylglucosamine)-L-alanyl-gamma-D-glutamyl-L-lysyl-D-alanyl-D-alanine  (cytosol)
   Genes: QRQ49091.1

6. Undecaprenyl-diphospho-N-acetylmuramoyl-(N-acetylglucosamine)-L-alanyl-gamma-D-glutamyl-L-lysyl-D-alanyl-D-alanine:ammonia ligase (ADP-forming), EC 6.3.5.-
   Undecaprenyl-diphospho-N-acetylmuramoyl-(N-acetylglucosamine)-L-alanyl-gamma-D-glutamyl-L-lysyl-D-alanyl-D-alanine + ATP + NH3 -> Undecaprenyl-diphospho-N-acetylmuramoyl-(N-acetylglucosamine)-L-alanyl-D-isoglutaminyl-L-lysyl-D-alanyl-D-alanine + ADP + Phosphate + H+  (cytosol)
   Genes: QRQ50116.1

7. Undecaprenyl-diphosphate phosphohydrolase, EC 3.6.1.27
   Bactoprenyl diphosphate + H2O -> Phosphate + 2 H+ + Undecaprenylphosphate  (cytosol)
   Genes: QRQ49234.1

Genes: QRQ49091.1, QRQ49088.1, QRQ50116.1, QRQ48647.1, QRQ49013.1, QRQ49234.1